Pathway: Metabolic pathways - Escherichia coli O17:K52:H18 UMN026 (ExPEC) (part 2 of 10)
KEGG pathway eum01100
Organism: Escherichia coli O17:K52:H18 UMN026 (ExPEC) (Prokaryotes > Bacteria > Enterobacteria > Escherichia)
Projected from a reference pathway through KEGG orthologs, so not all of it need apply to this organism.

## De novo purine biosynthesis, PRPP + glutamine => IMP (module M00048, complete in this genome)
(10) 1-(5'-Phosphoribosyl)-5-amino-4-imidazolecarboxamide <=> 1-(5'-Phosphoribosyl)-5-formamido-4-imidazolecarboxamide. 10-Formyltetrahydrofolate + 1-(5'-Phosphoribosyl)-5-amino-4-imidazolecarboxamide <=> Tetrahydrofolate + 1-(5'-Phosphoribosyl)-5-formamido-4-imidazolecarboxamide (R04560, EC 2.1.2.3). Catalysed by phosphoribosylaminoimidazolecarboxamide formyltransferase / IMP cyclohydrolase: purH (ECUMN_4530).
(11) 1-(5'-Phosphoribosyl)-5-formamido-4-imidazolecarboxamide <=> IMP. IMP + H2O <=> 1-(5'-Phosphoribosyl)-5-formamido-4-imidazolecarboxamide (R01127, EC 3.5.4.10). Catalysed by phosphoribosylaminoimidazolecarboxamide formyltransferase / IMP cyclohydrolase: purH.

## Pentose phosphate pathway (Pentose phosphate cycle) (module M00004, complete in this genome)
(1) beta-D-Glucose 6-phosphate <=> D-Glucono-1,5-lactone 6-phosphate. beta-D-Glucose 6-phosphate + NADP+ <=> D-Glucono-1,5-lactone 6-phosphate + NADPH + H+ (R02736, EC 1.1.1.363, 1.1.1.49). Catalysed by glucose-6-phosphate 1-dehydrogenase: zwf (ECUMN_2149). Alternatively: beta-D-Glucose 6-phosphate + NAD+ <=> D-Glucono-1,5-lactone 6-phosphate + NADH + H+ (R10907, EC 1.1.1.363). Catalysed by glucose-6-phosphate 1-dehydrogenase: zwf.
(2) D-Glucono-1,5-lactone 6-phosphate <=> 6-Phospho-D-gluconate. D-Glucono-1,5-lactone 6-phosphate + H2O <=> 6-Phospho-D-gluconate (R02035, EC 3.1.1.31). Catalysed by 6-phosphogluconolactonase: pgl (ECUMN_0852).
(3) 6-Phospho-D-gluconate <=> D-Ribulose 5-phosphate. 6-Phospho-D-gluconate + NADP+ <=> D-Ribulose 5-phosphate + CO2 + NADPH + H+ (R01528, EC 1.1.1.44). Catalysed by 6-phosphogluconate dehydrogenase: gnd (ECUMN_2371). Alternatively: 6-Phospho-D-gluconate + NAD+ <=> D-Ribulose 5-phosphate + CO2 + NADH + H+ (R10221, EC 1.1.1.343). Catalysed by 6-phosphogluconate dehydrogenase: gnd.
(4) D-Ribulose 5-phosphate <=> D-Xylulose 5-phosphate (R01529, EC 5.1.3.1). Catalysed by ribulose-phosphate 3-epimerase: rpe (ECUMN_3844).
(5) From the product of step 3: D-Ribulose 5-phosphate <=> D-Ribose 5-phosphate. D-Ribose 5-phosphate <=> D-Ribulose 5-phosphate (R01056, EC 5.3.1.6). Catalysed by ribose 5-phosphate isomerase A: rpiA (ECUMN_3255); ribose 5-phosphate isomerase B: ECUMN_4621.
(6) D-Ribose 5-phosphate + D-Xylulose 5-phosphate <=> Sedoheptulose 7-phosphate + D-Glyceraldehyde 3-phosphate. Sedoheptulose 7-phosphate + D-Glyceraldehyde 3-phosphate <=> D-Ribose 5-phosphate + D-Xylulose 5-phosphate (R01641, EC 2.2.1.1). Catalysed by transketolase: tktB (ECUMN_2777), tktA (ECUMN_3285).
(7) Sedoheptulose 7-phosphate + D-Glyceraldehyde 3-phosphate <=> D-Erythrose 4-phosphate + D-Fructose 6-phosphate (R08575, EC 2.2.1.2). Catalysed by transaldolase: talB (ECUMN_0009), talA (ECUMN_2776).
(8) D-Erythrose 4-phosphate + D-Xylulose 5-phosphate <=> D-Fructose 6-phosphate + D-Glyceraldehyde 3-phosphate. D-Fructose 6-phosphate + D-Glyceraldehyde 3-phosphate <=> D-Erythrose 4-phosphate + D-Xylulose 5-phosphate (R01067, EC 2.2.1.1). Catalysed by transketolase: tktB, tktA.
(9) D-Fructose 6-phosphate <=> alpha-D-Glucose 6-phosphate. alpha-D-Glucose 6-phosphate <=> D-Fructose 6-phosphate (R13199, EC 5.3.1.9). Catalysed by glucose-6-phosphate isomerase: pgi (ECUMN_4558); glucose-6-phosphate isomerase, archaeal: ECUMN_2965.
(10) alpha-D-Glucose 6-phosphate <=> beta-D-Glucose 6-phosphate (R02739, EC 5.1.3.15, 5.3.1.9). Catalysed by glucose-6-phosphate 1-epimerase: yeaD (ECUMN_2069); glucose-6-phosphate isomerase: pgi; glucose-6-phosphate isomerase, archaeal: ECUMN_2965.

## Valine/isoleucine biosynthesis, pyruvate => valine / 2-oxobutanoate => isoleucine (module M00019, complete in this genome)
(1) Pyruvate <=> (S)-2-Acetolactate. (S)-2-Acetolactate + CO2 <=> 2 Pyruvate (R00226, EC 2.2.1.6). Catalysed by acetolactate synthase I/II/III large subunit: ilvI (ECUMN_0078), ilvB (ECUMN_4202), ilvG (ECUMN_4294); acetolactate synthase I/III small subunit: ilvH (ECUMN_0079), ilvN (ECUMN_4201); acetolactate synthase II small subunit: ilvM (ECUMN_4295).
(2) (S)-2-Acetolactate <=> 3-Hydroxy-3-methyl-2-oxobutanoic acid (R05071, EC 1.1.1.86). Catalysed by ketol-acid reductoisomerase: ilvC (ECUMN_4300).
(3) 3-Hydroxy-3-methyl-2-oxobutanoic acid => (R)-2,3-Dihydroxy-3-methylbutanoate. (R)-2,3-Dihydroxy-3-methylbutanoate + NADP+ <=> 3-Hydroxy-3-methyl-2-oxobutanoic acid + NADPH + H+ (R04440, EC 1.1.1.86). Catalysed by ketol-acid reductoisomerase: ilvC.
Alternative to steps 2-3: (S)-2-Acetolactate => (R)-2,3-Dihydroxy-3-methylbutanoate. (R)-2,3-Dihydroxy-3-methylbutanoate + NADP+ <=> (S)-2-Acetolactate + NADPH + H+ (R04439, EC 1.1.1.86). Catalysed by ketol-acid reductoisomerase: ilvC.
(4) (R)-2,3-Dihydroxy-3-methylbutanoate <=> 3-Methyl-2-oxobutanoic acid. (R)-2,3-Dihydroxy-3-methylbutanoate <=> 3-Methyl-2-oxobutanoic acid + H2O (R04441, EC 4.2.1.9). Catalysed by dihydroxy-acid dehydratase: ilvD (ECUMN_4297).
(5) 3-Methyl-2-oxobutanoic acid <=> L-Valine. L-Valine + 2-Oxoglutarate <=> 3-Methyl-2-oxobutanoic acid + L-Glutamate (R01214, EC 2.6.1.42). Catalysed by branched-chain amino acid aminotransferase: ilvE (ECUMN_4296).
(6) New starting compound: 2-Oxobutanoate <=> (S)-2-Aceto-2-hydroxybutanoate. Pyruvate + 2-Oxobutanoate <=> (S)-2-Aceto-2-hydroxybutanoate + CO2 (R08648, EC 2.2.1.6). Catalysed by acetolactate synthase I/II/III large subunit: ilvI, ilvB, ilvG; acetolactate synthase I/III small subunit: ilvH, ilvN; acetolactate synthase II small subunit: ilvM.
(7) (S)-2-Aceto-2-hydroxybutanoate <=> (R)-3-Hydroxy-3-methyl-2-oxopentanoate (R05069, EC 1.1.1.86). Catalysed by ketol-acid reductoisomerase: ilvC.
(8) (R)-3-Hydroxy-3-methyl-2-oxopentanoate => (R)-2,3-Dihydroxy-3-methylpentanoate. (R)-2,3-Dihydroxy-3-methylpentanoate + NADP+ <=> (R)-3-Hydroxy-3-methyl-2-oxopentanoate + NADPH + H+ (R05068, EC 1.1.1.86). Catalysed by ketol-acid reductoisomerase: ilvC.
(9) (R)-2,3-Dihydroxy-3-methylpentanoate <=> (S)-3-Methyl-2-oxopentanoic acid. (R)-2,3-Dihydroxy-3-methylpentanoate <=> (S)-3-Methyl-2-oxopentanoic acid + H2O (R05070, EC 4.2.1.9). Catalysed by dihydroxy-acid dehydratase: ilvD.
(10) (S)-3-Methyl-2-oxopentanoic acid <=> L-Isoleucine. L-Isoleucine + 2-Oxoglutarate <=> (S)-3-Methyl-2-oxopentanoic acid + L-Glutamate (R02199, EC 2.6.1.42). Catalysed by branched-chain amino acid aminotransferase: ilvE.

## Heme biosynthesis, plants and bacteria, glutamate => heme (module M00121, complete in this genome)
(1) L-Glutamate <=> L-Glutamyl-tRNA(Glu). tRNA(Glu) + L-Glutamate + ATP <=> L-Glutamyl-tRNA(Glu) + Diphosphate + AMP (R05578, EC 6.1.1.17). Catalysed by glutamyl-tRNA synthetase: gltX (ECUMN_2727).
(2) L-Glutamyl-tRNA(Glu) <=> (S)-4-Amino-5-oxopentanoate. L-Glutamyl-tRNA(Glu) + NADPH + H+ <=> (S)-4-Amino-5-oxopentanoate + tRNA(Glu) + NADP+ (R04109, EC 1.2.1.70). Catalysed by glutamyl-tRNA reductase: hemA (ECUMN_1507).
(3) (S)-4-Amino-5-oxopentanoate <=> 5-Aminolevulinate. 5-Aminolevulinate <=> (S)-4-Amino-5-oxopentanoate (R02272, EC 5.4.3.8). Catalysed by glutamate-1-semialdehyde 2,1-aminomutase: hemL (ECUMN_0151).
(4) 5-Aminolevulinate <=> Porphobilinogen. 2 5-Aminolevulinate <=> Porphobilinogen + 2 H2O (R00036, EC 4.2.1.24). Catalysed by porphobilinogen synthase: hemB (ECUMN_0409).
(5) Porphobilinogen <=> Hydroxymethylbilane. 4 Porphobilinogen + H2O <=> Hydroxymethylbilane + 4 Ammonia (R00084, EC 2.5.1.61). Catalysed by hydroxymethylbilane synthase: hemC (ECUMN_4329).
(6) Hydroxymethylbilane <=> Uroporphyrinogen III. Hydroxymethylbilane <=> Uroporphyrinogen III + H2O (R03165, EC 4.2.1.75). Catalysed by uroporphyrinogen-III synthase: hemD (ECUMN_4328).
(7) Uroporphyrinogen III <=> Coproporphyrinogen III. Uroporphyrinogen III <=> Coproporphyrinogen III + 4 CO2 (R03197, EC 4.1.1.37). Catalysed by uroporphyrinogen decarboxylase: hemE (ECUMN_4521).
(8) Coproporphyrinogen III <=> Protoporphyrinogen IX. Coproporphyrinogen III + Oxygen <=> Protoporphyrinogen IX + 2 CO2 + 2 H2O (R03220, EC 1.3.3.3). Catalysed by coproporphyrinogen III oxidase: hemF (ECUMN_2757). Alternatively: Coproporphyrinogen III + 2 S-Adenosyl-L-methionine <=> Protoporphyrinogen IX + 2 CO2 + 2 L-Methionine + 2 5'-Deoxyadenosine (R06895, EC 1.3.98.3). Catalysed by oxygen-independent coproporphyrinogen III oxidase: hemN (ECUMN_4390).
(9) Protoporphyrinogen IX <=> Protoporphyrin. Protoporphyrinogen IX + 3 Quinone <=> Protoporphyrin + 3 Hydroquinone (R09489, EC 1.3.5.3). Catalysed by menaquinone-dependent protoporphyrinogen oxidase: hemG (ECUMN_4374).
(10) Protoporphyrin <=> Heme. Protoporphyrin + Fe2+ <=> Heme + 2 H+ (R00310, EC 4.98.1.1). Catalysed by protoporphyrin/coproporphyrin ferrochelatase: hemH (ECUMN_0514).

## Histidine biosynthesis, PRPP => histidine (module M00026, complete in this genome)
(1) 5-Phospho-alpha-D-ribose 1-diphosphate <=> 1-(5-Phospho-D-ribosyl)-ATP. 1-(5-Phospho-D-ribosyl)-ATP + Diphosphate <=> ATP + 5-Phospho-alpha-D-ribose 1-diphosphate (R01071, EC 2.4.2.17). Catalysed by ATP phosphoribosyltransferase: hisG (ECUMN_2361).
(2) 1-(5-Phospho-D-ribosyl)-ATP <=> Phosphoribosyl-AMP. 1-(5-Phospho-D-ribosyl)-ATP + H2O <=> Phosphoribosyl-AMP + Diphosphate (R04035, EC 3.6.1.31). Catalysed by phosphoribosyl-AMP cyclohydrolase / phosphoribosyl-ATP pyrophosphohydrolase: hisI (ECUMN_2368).
(3) Phosphoribosyl-AMP <=> 5-(5-Phospho-D-ribosylaminoformimino)-1-(5-phosphoribosyl)-imidazole-4-carboxamide. Phosphoribosyl-AMP + H2O <=> 5-(5-Phospho-D-ribosylaminoformimino)-1-(5-phosphoribosyl)-imidazole-4-carboxamide (R04037, EC 3.5.4.19). Catalysed by phosphoribosyl-AMP cyclohydrolase / phosphoribosyl-ATP pyrophosphohydrolase: hisI.
(4) 5-(5-Phospho-D-ribosylaminoformimino)-1-(5-phosphoribosyl)-imidazole-4-carboxamide <=> N-(5'-Phospho-D-1'-ribulosylformimino)-5-amino-1-(5''-phospho-D-ribosyl)-4-imidazolecarboxamide (R04640, EC 5.3.1.16). Catalysed by phosphoribosylformimino-5-aminoimidazole carboxamide ribotide isomerase: hisA (ECUMN_2366).
(5) N-(5'-Phospho-D-1'-ribulosylformimino)-5-amino-1-(5''-phospho-D-ribosyl)-4-imidazolecarboxamide <=> D-erythro-1-(Imidazol-4-yl)glycerol 3-phosphate. N-(5'-Phospho-D-1'-ribulosylformimino)-5-amino-1-(5''-phospho-D-ribosyl)-4-imidazolecarboxamide + L-Glutamine <=> D-erythro-1-(Imidazol-4-yl)glycerol 3-phosphate + 1-(5'-Phosphoribosyl)-5-amino-4-imidazolecarboxamide + L-Glutamate (R04558, EC 4.3.2.10). Catalysed by imidazole glycerol-phosphate synthase subunit HisF: hisF (ECUMN_2367); imidazole glycerol-phosphate synthase subunit HisH: hisH (ECUMN_2365).
(6) D-erythro-1-(Imidazol-4-yl)glycerol 3-phosphate <=> 3-(Imidazol-4-yl)-2-oxopropyl phosphate. D-erythro-1-(Imidazol-4-yl)glycerol 3-phosphate <=> 3-(Imidazol-4-yl)-2-oxopropyl phosphate + H2O (R03457, EC 4.2.1.19). Catalysed by imidazoleglycerol-phosphate dehydratase / histidinol-phosphatase: hisB (ECUMN_2364).
(7) 3-(Imidazol-4-yl)-2-oxopropyl phosphate <=> L-Histidinol phosphate. L-Histidinol phosphate + 2-Oxoglutarate <=> 3-(Imidazol-4-yl)-2-oxopropyl phosphate + L-Glutamate (R03243, EC 2.6.1.9). Catalysed by histidinol-phosphate aminotransferase: hisC (ECUMN_2363).
(8) L-Histidinol phosphate <=> L-Histidinol. L-Histidinol phosphate + H2O <=> L-Histidinol + Orthophosphate (R03013, EC 3.1.3.15). Catalysed by imidazoleglycerol-phosphate dehydratase / histidinol-phosphatase: hisB.
(9) L-Histidinol <=> L-Histidinal. L-Histidinol + NAD+ <=> L-Histidinal + NADH + H+ (R03012, EC 1.1.1.23). Catalysed by histidinol dehydrogenase: hisD (ECUMN_2362).
(10) L-Histidinal <=> L-Histidine. L-Histidinal + H2O + NAD+ <=> L-Histidine + NADH + H+ (R01163, EC 1.1.1.23). Catalysed by histidinol dehydrogenase: hisD.

## KDO2-lipid A biosynthesis, Raetz pathway, LpxL-LpxM type (module M00060, complete in this genome)
(1) UDP-N-acetyl-alpha-D-glucosamine <=> UDP-3-O-(3-hydroxytetradecanoyl)-N-acetylglucosamine. (3R)-3-Hydroxytetradecanoyl-[acyl-carrier protein] + UDP-N-acetyl-alpha-D-glucosamine <=> Acyl-carrier protein + UDP-3-O-(3-hydroxytetradecanoyl)-N-acetylglucosamine (R04567, EC 2.3.1.129). Catalysed by UDP-N-acetylglucosamine acyltransferase: lpxA (ECUMN_0178).
(2) UDP-3-O-(3-hydroxytetradecanoyl)-N-acetylglucosamine <=> UDP-3-O-(3-hydroxytetradecanoyl)-D-glucosamine. UDP-3-O-(3-hydroxytetradecanoyl)-N-acetylglucosamine + H2O <=> UDP-3-O-(3-hydroxytetradecanoyl)-D-glucosamine + Acetate (R04587, EC 3.5.1.108). Catalysed by UDP-3-O-[3-hydroxymyristoyl] N-acetylglucosamine deacetylase: lpxC (ECUMN_0096).
(3) UDP-3-O-(3-hydroxytetradecanoyl)-D-glucosamine <=> UDP-2,3-bis(3-hydroxytetradecanoyl)glucosamine. UDP-3-O-(3-hydroxytetradecanoyl)-D-glucosamine + (3R)-3-Hydroxytetradecanoyl-[acyl-carrier protein] <=> UDP-2,3-bis(3-hydroxytetradecanoyl)glucosamine + Acyl-carrier protein (R04550, EC 2.3.1.191). Catalysed by UDP-3-O-[3-hydroxymyristoyl] glucosamine N-acyltransferase: lpxD (ECUMN_0176).
(4) UDP-2,3-bis(3-hydroxytetradecanoyl)glucosamine <=> Lipid X. UDP-2,3-bis(3-hydroxytetradecanoyl)glucosamine + H2O <=> UMP + Lipid X (R04549, EC 3.6.1.54). Catalysed by UDP-2,3-diacylglucosamine hydrolase: lpxH (ECUMN_0564).
(5) UDP-2,3-bis(3-hydroxytetradecanoyl)glucosamine + Lipid X <=> Lipid A disaccharide. UDP-2,3-bis(3-hydroxytetradecanoyl)glucosamine + Lipid X <=> UDP + Lipid A disaccharide (R04606, EC 2.4.1.182). Catalysed by lipid-A-disaccharide synthase: lpxB (ECUMN_0179).
(6) Lipid A disaccharide <=> 2,3,2'3'-Tetrakis(3-hydroxytetradecanoyl)-D-glucosaminyl-1,6-beta-D-glucosamine 1,4'-bisphosphate. ATP + Lipid A disaccharide <=> ADP + 2,3,2'3'-Tetrakis(3-hydroxytetradecanoyl)-D-glucosaminyl-1,6-beta-D-glucosamine 1,4'-bisphosphate (R04657, EC 2.7.1.130). Catalysed by tetraacyldisaccharide 4'-kinase: lpxK (ECUMN_1108).
(7) 2,3,2'3'-Tetrakis(3-hydroxytetradecanoyl)-D-glucosaminyl-1,6-beta-D-glucosamine 1,4'-bisphosphate <=> 3-Deoxy-D-manno-octulosonyl-lipid IV(A). 2,3,2'3'-Tetrakis(3-hydroxytetradecanoyl)-D-glucosaminyl-1,6-beta-D-glucosamine 1,4'-bisphosphate + CMP-3-deoxy-D-manno-octulosonate <=> 3-Deoxy-D-manno-octulosonyl-lipid IV(A) + CMP (R04658, EC 2.4.99.12). Catalysed by 3-deoxy-D-manno-octulosonic-acid transferase: kdtA (ECUMN_4147).
(8) 3-Deoxy-D-manno-octulosonyl-lipid IV(A) <=> KDO2-lipid IVA. 3-Deoxy-D-manno-octulosonyl-lipid IV(A) + CMP-3-deoxy-D-manno-octulosonate <=> KDO2-lipid IVA + CMP (R05074, EC 2.4.99.13). Catalysed by 3-deoxy-D-manno-octulosonic-acid transferase: kdtA.
(9) KDO2-lipid IVA <=> Lauroyl-KDO2-lipid IV(A). Dodecanoyl-[acyl-carrier protein] + KDO2-lipid IVA <=> Lauroyl-KDO2-lipid IV(A) + Acyl-carrier protein (R05146, EC 2.3.1.241). Catalysed by Kdo2-lipid IVA lauroyltransferase/acyltransferase: lpxL (ECUMN_1229).
(10) Lauroyl-KDO2-lipid IV(A) <=> KDO2-lipid A. Tetradecanoyl-[acp] + Lauroyl-KDO2-lipid IV(A) <=> KDO2-lipid A + Acyl-carrier protein (R05075, EC 2.3.1.243). Catalysed by lauroyl-Kdo2-lipid IVA myristoyltransferase: lpxM (ECUMN_2153).

## Glycolysis (Embden-Meyerhof pathway), glucose => pyruvate (module M00001, complete in this genome)
(1) alpha-D-Glucose <=> alpha-D-Glucose 6-phosphate. ATP + alpha-D-Glucose <=> ADP + alpha-D-Glucose 6-phosphate (R01786, EC 2.7.1.2). Catalysed by glucokinase: glk (ECUMN_2718).
(2) alpha-D-Glucose 6-phosphate <=> D-Fructose 6-phosphate. Reaction R13199 (pgi, ECUMN_2965), as in step 9 of module M00004.
(3) D-Fructose 6-phosphate <=> D-Fructose 1,6-bisphosphate. ATP + D-Fructose 6-phosphate <=> ADP + D-Fructose 1,6-bisphosphate (R00756, EC 2.7.1.11). Catalysed by 6-phosphofructokinase 1: pfkA (ECUMN_4444); 6-phosphofructokinase 2: pfkB (ECUMN_2012).
(4) D-Fructose 1,6-bisphosphate <=> Glycerone phosphate + D-Glyceraldehyde 3-phosphate (R01068, EC 4.1.2.13). Catalysed by fructose-bisphosphate aldolase, class II: fbaA (ECUMN_3270); fructose-bisphosphate aldolase, class I: fbaB (ECUMN_2429).
(5) Glycerone phosphate <=> D-Glyceraldehyde 3-phosphate. D-Glyceraldehyde 3-phosphate <=> Glycerone phosphate (R01015, EC 5.3.1.1). Catalysed by triosephosphate isomerase (TIM): tpiA (ECUMN_4447).
(6) D-Glyceraldehyde 3-phosphate <=> 3-Phospho-D-glyceroyl phosphate. D-Glyceraldehyde 3-phosphate + Orthophosphate + NAD+ <=> 3-Phospho-D-glyceroyl phosphate + NADH + H+ (R01061, EC 1.2.1.12). Catalysed by glyceraldehyde 3-phosphate dehydrogenase (phosphorylating): gapC (ECUMN_1664), gapA (ECUMN_2068).
(7) 3-Phospho-D-glyceroyl phosphate <=> 3-Phospho-D-glycerate. ATP + 3-Phospho-D-glycerate <=> ADP + 3-Phospho-D-glyceroyl phosphate (R01512, EC 2.7.2.3). Catalysed by phosphoglycerate kinase: pgk (ECUMN_3271).
(8) 3-Phospho-D-glycerate <=> 2-Phospho-D-glycerate. 2-Phospho-D-glycerate <=> 3-Phospho-D-glycerate (R01518, EC 5.4.2.11, 5.4.2.12). Catalysed by 2,3-bisphosphoglycerate-dependent phosphoglycerate mutase: gpmA (ECUMN_0839); 2,3-bisphosphoglycerate-independent phosphoglycerate mutase: gpmI (ECUMN_4129); 2,3-bisphosphoglycerate-dependent phosphoglycerate mutase: ytjC (ECUMN_5026).
(9) 2-Phospho-D-glycerate <=> Phosphoenolpyruvate. 2-Phospho-D-glycerate <=> Phosphoenolpyruvate + H2O (R00658, EC 4.2.1.11). Catalysed by enolase 1/2/3: eno (ECUMN_3110).
(10) Phosphoenolpyruvate <=> Pyruvate. ATP + Pyruvate <=> ADP + Phosphoenolpyruvate (R00200, EC 2.7.1.40). Catalysed by pyruvate kinase: pykF (ECUMN_1965), pykA (ECUMN_2152).

## Lysine biosynthesis, succinyl-DAP pathway, aspartate => lysine (module M00016, complete in this genome)
(1) L-Aspartate <=> 4-Phospho-L-aspartate. ATP + L-Aspartate <=> ADP + 4-Phospho-L-aspartate (R00480, EC 2.7.2.4). Catalysed by aspartate kinase: lysC (ECUMN_4557); bifunctional aspartokinase / homoserine dehydrogenase 1: thrA (ECUMN_0002); bifunctional aspartokinase / homoserine dehydrogenase 2: metL (ECUMN_4470).
(2) 4-Phospho-L-aspartate <=> L-Aspartate 4-semialdehyde. L-Aspartate 4-semialdehyde + Orthophosphate + NADP+ <=> 4-Phospho-L-aspartate + NADPH + H+ (R02291, EC 1.2.1.11). Catalysed by aspartate-semialdehyde dehydrogenase: asd (ECUMN_3897).
(3) L-Aspartate 4-semialdehyde <=> (2S,4S)-4-Hydroxy-2,3,4,5-tetrahydrodipicolinate. L-Aspartate 4-semialdehyde + Pyruvate <=> (2S,4S)-4-Hydroxy-2,3,4,5-tetrahydrodipicolinate + H2O (R10147, EC 4.3.3.7). Catalysed by 4-hydroxy-tetrahydrodipicolinate synthase: dapA (ECUMN_2791).
(4) (2S,4S)-4-Hydroxy-2,3,4,5-tetrahydrodipicolinate <=> 2,3,4,5-Tetrahydrodipicolinate. 2,3,4,5-Tetrahydrodipicolinate + NAD+ + H2O <=> (2S,4S)-4-Hydroxy-2,3,4,5-tetrahydrodipicolinate + NADH + H+ (R04198, EC 1.17.1.8). Catalysed by 4-hydroxy-tetrahydrodipicolinate reductase: dapB (ECUMN_0032). Alternatively: 2,3,4,5-Tetrahydrodipicolinate + NADP+ + H2O <=> (2S,4S)-4-Hydroxy-2,3,4,5-tetrahydrodipicolinate + NADPH + H+ (R04199, EC 1.17.1.8). Catalysed by 4-hydroxy-tetrahydrodipicolinate reductase: dapB.
(5) 2,3,4,5-Tetrahydrodipicolinate <=> N-Succinyl-2-L-amino-6-oxoheptanedioate. Succinyl-CoA + 2,3,4,5-Tetrahydrodipicolinate + H2O <=> CoA + N-Succinyl-2-L-amino-6-oxoheptanedioate (R04365, EC 2.3.1.117). Catalysed by 2,3,4,5-tetrahydropyridine-2,6-dicarboxylate N-succinyltransferase: dapD (ECUMN_0162).
(6) N-Succinyl-2-L-amino-6-oxoheptanedioate <=> N-Succinyl-LL-2,6-diaminoheptanedioate. N-Succinyl-LL-2,6-diaminoheptanedioate + 2-Oxoglutarate <=> N-Succinyl-2-L-amino-6-oxoheptanedioate + L-Glutamate (R04475, EC 2.6.1.17). Catalysed by acetylornithine/N-succinyldiaminopimelate aminotransferase: argD (ECUMN_3822).
(7) N-Succinyl-LL-2,6-diaminoheptanedioate <=> LL-2,6-Diaminoheptanedioate. N-Succinyl-LL-2,6-diaminoheptanedioate + H2O <=> Succinate + LL-2,6-Diaminoheptanedioate (R02734, EC 3.5.1.18). Catalysed by succinyl-diaminopimelate desuccinylase: dapE (ECUMN_2784).
(8) LL-2,6-Diaminoheptanedioate <=> meso-2,6-Diaminoheptanedioate (R02735, EC 5.1.1.7). Catalysed by diaminopimelate epimerase: dapF (ECUMN_4334).
(9) meso-2,6-Diaminoheptanedioate <=> L-Lysine. meso-2,6-Diaminoheptanedioate <=> L-Lysine + CO2 (R00451, EC 4.1.1.20). Catalysed by diaminopimelate decarboxylase: lysA (ECUMN_3166).

## Methionine biosynthesis, aspartate => homoserine => methionine (module M00017, complete in this genome)
(1) L-Aspartate <=> 4-Phospho-L-aspartate. Reaction R00480 (lysC, thrA, metL), as in step 1 of module M00016.
(2) 4-Phospho-L-aspartate <=> L-Aspartate 4-semialdehyde. Reaction R02291 (asd), as in step 2 of module M00016.
(3) L-Aspartate 4-semialdehyde <=> L-Homoserine. L-Homoserine + NAD+ <=> L-Aspartate 4-semialdehyde + NADH + H+ (R01773, EC 1.1.1.3). Catalysed by bifunctional aspartokinase / homoserine dehydrogenase 1: thrA; bifunctional aspartokinase / homoserine dehydrogenase 2: metL. Alternatively: L-Homoserine + NADP+ <=> L-Aspartate 4-semialdehyde + NADPH + H+ (R01775, EC 1.1.1.3). Catalysed by bifunctional aspartokinase / homoserine dehydrogenase 1: thrA; bifunctional aspartokinase / homoserine dehydrogenase 2: metL.
(4) L-Homoserine <=> O-Succinyl-L-homoserine. Succinyl-CoA + L-Homoserine <=> CoA + O-Succinyl-L-homoserine (R01777, EC 2.3.1.46). Catalysed by homoserine O-succinyltransferase/O-acetyltransferase: metA (ECUMN_4539).
(5) O-Succinyl-L-homoserine <=> L-Cystathionine. O-Succinyl-L-homoserine + L-Cysteine <=> L-Cystathionine + Succinate (R03260, EC 2.5.1.48). Catalysed by cystathionine gamma-synthase: metB (ECUMN_4469).
(6) From the product of step 3: L-Homoserine <=> O-Phospho-L-homoserine. ATP + L-Homoserine <=> ADP + O-Phospho-L-homoserine (R01771, EC 2.7.1.39). Catalysed by homoserine kinase: thrB (ECUMN_0003).
(7) O-Phospho-L-homoserine <=> L-Cystathionine. Reaction R13363. No gene is listed for this step.
(8) L-Cystathionine <=> L-Homocysteine. L-Cystathionine + H2O <=> L-Homocysteine + Ammonia + Pyruvate (R01286, EC 4.4.1.13). Catalysed by cysteine-S-conjugate beta-lyase: metC (ECUMN_3492); cysteine-S-conjugate beta-lyase: malY (ECUMN_1912).
(9) L-Homocysteine <=> L-Methionine. 5-Methyltetrahydrofolate + L-Homocysteine <=> Tetrahydrofolate + L-Methionine (R00946, EC 2.1.1.13). Catalysed by 5-methyltetrahydrofolate--homocysteine methyltransferase: metH (ECUMN_4545). Alternatively: 5-Methyltetrahydropteroyltri-L-glutamate + L-Homocysteine <=> Tetrahydropteroyltri-L-glutamate + L-Methionine (R04405, EC 2.1.1.14). Catalysed by 5-methyltetrahydropteroyltriglutamate--homocysteine methyltransferase: metE (ECUMN_4355).

## Pimeloyl-ACP biosynthesis, BioC-BioH pathway, malonyl-ACP => pimeloyl-ACP (module M00572, complete in this genome)
(1) Malonyl-[acyl-carrier protein] <=> Malonyl-[acp] methyl ester. S-Adenosyl-L-methionine + Malonyl-[acyl-carrier protein] <=> S-Adenosyl-L-homocysteine + Malonyl-[acp] methyl ester (R09543, EC 2.1.1.197). Catalysed by malonyl-CoA O-methyltransferase: bioC (ECUMN_0919).
(2) Malonyl-[acp] methyl ester <=> 3-Ketoglutaryl-[acp] methyl ester. Malonyl-[acp] methyl ester + Malonyl-[acyl-carrier protein] <=> 3-Ketoglutaryl-[acp] methyl ester + CO2 + Acyl-carrier protein (R10115, EC 2.3.1.179, 2.3.1.41). Catalysed by 3-oxoacyl-[acyl-carrier-protein] synthase I: fabB, ECUMN_3952; 3-oxoacyl-[acyl-carrier-protein] synthase II: fabF, ECUMN_3955.
(3) 3-Ketoglutaryl-[acp] methyl ester <=> 3-Hydroxyglutaryl-[acp] methyl ester. 3-Ketoglutaryl-[acp] methyl ester + NADPH + H+ <=> 3-Hydroxyglutaryl-[acp] methyl ester + NADP+ (R10116, EC 1.1.1.100). Catalysed by 3-oxoacyl-[acyl-carrier protein] reductase: fabG, ECUMN_3954.
(4) 3-Hydroxyglutaryl-[acp] methyl ester <=> Enoylglutaryl-[acp] methyl ester. 3-Hydroxyglutaryl-[acp] methyl ester <=> Enoylglutaryl-[acp] methyl ester + H2O (R10117, EC 4.2.1.59). Catalysed by 3-hydroxyacyl-[acyl-carrier-protein] dehydratase: fabZ.
(5) Enoylglutaryl-[acp] methyl ester <=> Glutaryl-[acp] methyl ester. Enoylglutaryl-[acp] methyl ester + NADPH + H+ <=> Glutaryl-[acp] methyl ester + NADP+ (R10118, EC 1.3.1.10). Catalysed by enoyl-[acyl-carrier protein] reductase I: fabI.
(6) Glutaryl-[acp] methyl ester <=> 3-Ketopimeloyl-[acp] methyl ester. Glutaryl-[acp] methyl ester + Malonyl-[acyl-carrier protein] <=> 3-Ketopimeloyl-[acp] methyl ester + CO2 + Acyl-carrier protein (R10119, EC 2.3.1.179, 2.3.1.41). Catalysed by 3-oxoacyl-[acyl-carrier-protein] synthase I: fabB, ECUMN_3952; 3-oxoacyl-[acyl-carrier-protein] synthase II: fabF, ECUMN_3955.
(7) 3-Ketopimeloyl-[acp] methyl ester <=> 3-Hydroxypimeloyl-[acp] methyl ester. 3-Ketopimeloyl-[acp] methyl ester + NADPH + H+ <=> 3-Hydroxypimeloyl-[acp] methyl ester + NADP+ (R10120, EC 1.1.1.100). Catalysed by 3-oxoacyl-[acyl-carrier protein] reductase: fabG, ECUMN_3954.
(8) 3-Hydroxypimeloyl-[acp] methyl ester <=> Enoylpimeloyl-[acp] methyl ester. 3-Hydroxypimeloyl-[acp] methyl ester <=> Enoylpimeloyl-[acp] methyl ester + H2O (R10121, EC 4.2.1.59). Catalysed by 3-hydroxyacyl-[acyl-carrier-protein] dehydratase: fabZ.
(9) Enoylpimeloyl-[acp] methyl ester <=> Pimeloyl-[acyl-carrier protein] methyl ester. Enoylpimeloyl-[acp] methyl ester + NADPH + H+ <=> Pimeloyl-[acyl-carrier protein] methyl ester + NADP+ (R10122, EC 1.3.1.10). Catalysed by enoyl-[acyl-carrier protein] reductase I: fabI.
(10) Pimeloyl-[acyl-carrier protein] methyl ester <=> Pimeloyl-[acyl-carrier protein]. Pimeloyl-[acyl-carrier protein] methyl ester + H2O <=> Pimeloyl-[acyl-carrier protein] + Methanol (R09725, EC 3.1.1.85). Catalysed by pimeloyl-[acyl-carrier protein] methyl ester esterase: bioH (ECUMN_3871).

## Riboflavin biosynthesis, plants and bacteria, GTP => riboflavin/FMN/FAD (module M00125, complete in this genome)
(1) GTP <=> 2,5-Diamino-6-(5-phospho-D-ribosylamino)pyrimidin-4(3H)-one. GTP + 4 H2O <=> Formate + 2,5-Diamino-6-(5-phospho-D-ribosylamino)pyrimidin-4(3H)-one + 2 Orthophosphate (R00425, EC 3.5.4.25). Catalysed by GTP cyclohydrolase II: ribA (ECUMN_1579).
(2) 2,5-Diamino-6-(5-phospho-D-ribosylamino)pyrimidin-4(3H)-one <=> 5-Amino-6-(5'-phosphoribosylamino)uracil. 2,5-Diamino-6-(5-phospho-D-ribosylamino)pyrimidin-4(3H)-one + H2O <=> 5-Amino-6-(5'-phosphoribosylamino)uracil + Ammonia (R03459, EC 3.5.4.26). Catalysed by diaminohydroxyphosphoribosylaminopyrimidine deaminase / 5-amino-6-(5-phosphoribosylamino)uracil reductase: ribD (ECUMN_0452).
(3) 5-Amino-6-(5'-phosphoribosylamino)uracil <=> 5-Amino-6-(5'-phospho-D-ribitylamino)uracil. 5-Amino-6-(5'-phospho-D-ribitylamino)uracil + NADP+ <=> 5-Amino-6-(5'-phosphoribosylamino)uracil + NADPH + H+ (R03458, EC 1.1.1.193). Catalysed by diaminohydroxyphosphoribosylaminopyrimidine deaminase / 5-amino-6-(5-phosphoribosylamino)uracil reductase: ribD.
(4) 5-Amino-6-(5'-phospho-D-ribitylamino)uracil <=> 5-Amino-6-(1-D-ribitylamino)uracil. 5-Amino-6-(5'-phospho-D-ribitylamino)uracil + H2O <=> 5-Amino-6-(1-D-ribitylamino)uracil + Orthophosphate (R07280, EC 3.1.3.104). Catalysed by FMN hydrolase / 5-amino-6-(5-phospho-D-ribitylamino)uracil phosphatase: ybjI (ECUMN_1034); FMN hydrolase / 5-amino-6-(5-phospho-D-ribitylamino)uracil phosphatase: yigB (ECUMN_4337).
(5) New starting compound: D-Ribulose 5-phosphate <=> L-3,4-Dihydroxybutan-2-one 4-phosphate. D-Ribulose 5-phosphate <=> L-3,4-Dihydroxybutan-2-one 4-phosphate + Formate (R07281, EC 4.1.99.12). Catalysed by 3,4-dihydroxy 2-butanone 4-phosphate synthase: ribB (ECUMN_3529).
(6) 5-Amino-6-(1-D-ribitylamino)uracil + L-3,4-Dihydroxybutan-2-one 4-phosphate <=> 6,7-Dimethyl-8-(D-ribityl)lumazine. 5-Amino-6-(1-D-ribitylamino)uracil + L-3,4-Dihydroxybutan-2-one 4-phosphate <=> 6,7-Dimethyl-8-(D-ribityl)lumazine + 2 H2O + Orthophosphate (R04457, EC 2.5.1.78). Catalysed by 6,7-dimethyl-8-ribityllumazine synthase: ribE (ECUMN_0453).
(7) 6,7-Dimethyl-8-(D-ribityl)lumazine <=> Riboflavin. 2 6,7-Dimethyl-8-(D-ribityl)lumazine <=> Riboflavin + 5-Amino-6-(1-D-ribitylamino)uracil (R00066, EC 2.5.1.9). Catalysed by riboflavin synthase: ribC (ECUMN_1952).
(8) Riboflavin <=> FMN. ATP + Riboflavin <=> ADP + FMN (R00549, EC 2.7.1.26). Catalysed by riboflavin kinase / FMN adenylyltransferase: ribF (ECUMN_0025).
(9) FMN <=> FAD. ATP + FMN <=> Diphosphate + FAD (R00161, EC 2.7.7.2). Catalysed by riboflavin kinase / FMN adenylyltransferase: ribF.

## Menaquinone biosynthesis, chorismate (+ polyprenyl-PP) => menaquinol (module M00116, complete in this genome)
(1) Chorismate <=> Isochorismate (R01717, EC 5.4.4.2). Catalysed by isochorismate synthase: entC (ECUMN_0687); menaquinone-specific isochorismate synthase: menF (ECUMN_2608).
(2) Isochorismate <=> 2-Succinyl-5-enolpyruvyl-6-hydroxy-3-cyclohexene-1-carboxylate. Isochorismate + 2-Oxoglutarate <=> 2-Succinyl-5-enolpyruvyl-6-hydroxy-3-cyclohexene-1-carboxylate + CO2 (R08165, EC 2.2.1.9). Catalysed by 2-succinyl-5-enolpyruvyl-6-hydroxy-3-cyclohexene-1-carboxylate synthase: menD (ECUMN_2607).
(3) 2-Succinyl-5-enolpyruvyl-6-hydroxy-3-cyclohexene-1-carboxylate <=> (1R,6R)-6-Hydroxy-2-succinylcyclohexa-2,4-diene-1-carboxylate. 2-Succinyl-5-enolpyruvyl-6-hydroxy-3-cyclohexene-1-carboxylate <=> (1R,6R)-6-Hydroxy-2-succinylcyclohexa-2,4-diene-1-carboxylate + Pyruvate (R08166, EC 4.2.99.20). Catalysed by 2-succinyl-6-hydroxy-2,4-cyclohexadiene-1-carboxylate synthase: yfbB (ECUMN_2606).
(4) (1R,6R)-6-Hydroxy-2-succinylcyclohexa-2,4-diene-1-carboxylate <=> 2-Succinylbenzoate. 2-Succinylbenzoate + H2O <=> (1R,6R)-6-Hydroxy-2-succinylcyclohexa-2,4-diene-1-carboxylate (R04031, EC 4.2.1.113). Catalysed by o-succinylbenzoate synthase: menC (ECUMN_2604).
(5) 2-Succinylbenzoate <=> 2-Succinylbenzoyl-CoA. ATP + 2-Succinylbenzoate + CoA <=> AMP + Diphosphate + 2-Succinylbenzoyl-CoA (R04030, EC 6.2.1.26). Catalysed by o-succinylbenzoate---CoA ligase: menE (ECUMN_2603).
